Path2Models BMID000000142745: Galactose metabolism
Organism: Chlamydia psittaci VS225
4 reactions and 1 gene.
The model assigns no subsystems; reactions are grouped by the KEGG pathway of their KEGG reaction, so a group may be only a fragment of its pathway. Arrows are two-way because the pipeline did not curate directions.

reaction | equation | compartment | EC | gene rule | PMID
ATP:D-tagatose-6-phosphate 1-phosphotransferase | H(+) + D-tagatose 1,6-bisphosphate + ADP <=> ATP + D-tagatofuranose 6-phosphate(2-) | intracellular | 2.7.1.11, 2.7.1.144, 2.7.1.145, 2.7.1.56 | B600_0697 | -
CTP:D-Tagatose 6-phosphate 1-phosphotransferase | 2 H(+) + D-tagatose 1,6-bisphosphate + CDP <=> CTP(3-) + D-tagatofuranose 6-phosphate(2-) | intracellular | 2.7.1.11 | B600_0697 | -
UTP:D-Tagatose 6-phosphate 1-phosphotransferase | 2 H(+) + D-tagatose 1,6-bisphosphate + UDP <=> UTP (3-) + D-tagatofuranose 6-phosphate(2-) | intracellular | 2.7.1.11 | B600_0697 | -
ITP:D-Tagatose 6-phosphate 1-phosphotransferase | 2 H(+) + D-tagatose 1,6-bisphosphate + IDP <=> ITP(3-) + D-tagatofuranose 6-phosphate(2-) | intracellular | 2.7.1.11 | B600_0697 | -